Cysteine and methionine metabolism in Lactobacillus acetotolerans
Subsystem of KBase model GCF_001042405.1, a genome-scale metabolic model of Lactobacillus acetotolerans. It holds 8 reactions and 5 genes.
The model file names no subsystems; reactions are grouped by the subsystem or pathway that their identifiers have in BiGG, VMH, KEGG or MetaCyc, so a group may be only a fragment of its pathway.

1. Methylthioadenosine methylthioribohydrolase, EC 3.2.2.16, 3.2.2.9
   H2O + 5-Methylthioadenosine <-> Adenine + 5-Methylthio-D-ribose  (cytosol)
   Genes: LBAT_RS05155
   KEGG R01401

2. S-Adenosyl-L-homocysteine homocysteinylribohydrolase, EC 3.2.2.9
   H2O + S-Adenosyl-homocysteine <-> Adenine + S-Ribosylhomocysteine  (cytosol)
   Genes: LBAT_RS05155
   KEGG R00194

3. ATP:S5-methyl-5-thio-D-ribose 1-phosphotransferase, EC 2.7.1.100
   ATP + 5-Methylthio-D-ribose <-> ADP + H+ + methylthioribose-1-phosphate  (cytosol)
   Genes: LBAT_RS01515
   KEGG R04143

4. 5-Methylthio-5-deoxy-D-ribose-1-phosphate ketol-isomerase, EC 5.3.1.23
   methylthioribose-1-phosphate <-> methylthioribulose-1-phosphate  (cytosol)
   Genes: LBAT_RS01520
   KEGG R04420

5. L-Cysteine hydrogen-sulfide-lyase (deaminating; pyruvate-forming), EC 4.1.99.1, 4.4.1.1, 4.4.1.28
   NH3 + Pyruvate + H+ + H2S -> H2O + L-Cysteine  (cytosol)
   KEGG R00782

6. 5-Methyltetrahydrofolate:L-homocysteine S-methyltransferase, EC 2.1.1.13
   Homocysteine + 5-Methyltetrahydrofolate -> L-Methionine + Tetrahydrofolate  (cytosol)
   KEGG R00946

7. ATP:L-methionine S-adenosyltransferase, EC 2.5.1.6
   H2O + ATP + L-Methionine -> Phosphate + PPi + S-Adenosyl-L-methionine + H+  (cytosol)
   Genes: LBAT_RS02720
   KEGG R00177

8. L-methionine:oxidized-thioredoxin S-oxidoreductase, EC 1.8.4.13, 1.8.4.14
   H2O + L-Methionine + trdox <-> L-Methionine S-oxide + trdrd  (cytosol)
   Genes: LBAT_RS04285
   KEGG R02025

Genes: LBAT_RS05155, LBAT_RS01520, LBAT_RS02720, LBAT_RS01515, LBAT_RS04285